# Cardiolipin Biosynthesis CL(i-12:0/18:2(9Z,11Z)/a-21:0/a-15:0)[rac] (PW419055)

Organism: Mus musculus
Category: Metabolic
Propagated by homology from PW359367

## Description
Cardiolipin (CL) is an important component of the inner mitochondrial membrane where it constitutes about 20% of the total lipid composition. It is essential for the optimal function of numerous enzymes that are involved in mitochondrial energy metabolism (Wikipedia). Cardiolipin biosynthesis occurs mainly in the mitochondria, but there also exists an alternative synthesis route for CDP-diacylglycerol that takes place in the endoplasmic reticulum. This second route may supplement this pathway. All membrane-localized enzymes are coloured dark green in the image. First, dihydroxyacetone phosphate (or glycerone phosphate) from glycolysis is used by the cytosolic enzyme glycerol-3-phosphate dehydrogenase [NAD(+)] to synthesize sn-glycerol 3-phosphate. Second, the mitochondrial outer membrane enzyme glycerol-3-phosphate acyltransferase esterifies an acyl-group to the sn-1 position of sn-glycerol 3-phosphate to form 1-acyl-sn-glycerol 3-phosphate (lysophosphatidic acid or LPA). Third, the enzyme 1-acyl-sn-glycerol-3-phosphate acyltransferase converts LPA into phosphatidic acid (PA or 1,2-diacyl-sn-glycerol 3-phosphate) by esterifying an acyl-group to the sn-2 position of the glycerol backbone. PA is then transferred to the inner mitochondrial membrane to continue cardiolipin synthesis. Fourth, magnesium-dependent phosphatidate cytidylyltransferase catalyzes the conversion of PA into CDP-diacylglycerol. Fifth, CDP-diacylglycerol--glycerol-3-phosphate 3-phosphatidyltransferase synthesizes phosphatidylglycerophosphate (PGP). Sixth, phosphatidylglycerophosphatase and protein-tyrosine phosphatase dephosphorylates PGP to form phosphatidylglycerol (PG). Last, cardiolipin synthase catalyzes the synthesis of cardiolipin by transferring a phosphatidyl group from a second CDP-diacylglycerol to PG. It requires a divalent metal cation cofactor.

## Reactions among these elements
1. Dihydroxyacetone phosphate + NADH => Glycerol 3-phosphate + NAD; catalyst: Glycerol-3-phosphate dehydrogenase [NAD(+)], cytoplasmic (Gpd1)
2. Isododecanoyl-CoA + Glycerol 3-phosphate => Coenzyme A + LysoPA(i-12:0/0:0); catalyst: Glycerol-3-phosphate acyltransferase
3. LysoPA(i-12:0/0:0) + (9Z,11Z)-Octadecadienoyl-CoA => PA(i-12:0/18:2(9Z,11Z)) + Coenzyme A; catalyst: 1-Acyl-sn-glycerol-3-phosphate acyltransferase epsilon
4. Cytidine triphosphate + PA(i-12:0/18:2(9Z,11Z)) => Pyrophosphate + CDP-DG(i-12:0/18:2(9Z,11Z)); catalyst: Phosphatidate cytidylyltransferase 2
5. CDP-DG(i-12:0/18:2(9Z,11Z)) + Glycerol 3-phosphate => PGP(i-12:0/18:2(9Z,11Z)) + Cytidine monophosphate; catalyst: CDP-diacylglycerol--glycerol-3-phosphate 3-phosphatidyltransferase, mitochondrial

## Proteins
Glycerol-3-phosphate dehydrogenase [NAD(+)], cytoplasmic (Gpd1, P13707); Glycerol-3-phosphate dehydrogenase [NAD(+)], cytoplasmic (Gpd1, Q5DTS5); 1-Acyl-sn-glycerol-3-phosphate acyltransferase epsilon (Agpat5, Q9D1E8); 1-acyl-sn-glycerol-3-phosphate acyltransferase epsilon (Agpat5, Q8CGN6); Phosphatidate cytidylyltransferase 2 (Cds2, Q99L43); Phosphatidate cytidylyltransferase 2 (Cds2, Q6NSU1); CDP-diacylglycerol--glycerol-3-phosphate 3-phosphatidyltransferase, mitochondrial (Pgs1, Q8BHF7); CDP-diacylglycerol--glycerol-3-phosphate 3-phosphatidyltransferase, mitochondrial (Pgs1, Q8R4R7); Phosphatidylglycerophosphatase and protein-tyrosine phosphatase 1 (Ptpmt1, Q66GT5); Phosphatidylglycerophosphatase and protein-tyrosine phosphatase 1 (Ptpmt1, Q9D622); Glycerol-3-phosphate acyltransferase; Cardiolipin synthase

## Genes in the diagram
Gpam, Crls1

## Metabolites
(9Z,11Z)-Octadecadienoyl-CoA; CDP-DG(a-21:0/a-15:0); CDP-DG(i-12:0/18:2(9Z,11Z)); Coenzyme A; Cytidine monophosphate; Cytidine triphosphate; Dihydroxyacetone phosphate; Glycerol 3-phosphate; Hydrogen Ion; Isododecanoyl-CoA; LysoPA(i-12:0/0:0); NAD; NADH; PA(i-12:0/18:2(9Z,11Z)); PG(16:0/16:0); PGP(i-12:0/18:2(9Z,11Z)); Phosphate; Pyrophosphate; Water